Mus musculus (BaloniLab/iMiceBrain): Heparan sulfate degradation
Organism: Mus musculus
27 reactions and 6 genes.

reaction | equation | compartment | EC | gene rule | PMID
HSPASEly: Heparan sulfate proteoglycan protease, lysosome (endosome) | H2O + Heparan Sulfate Proteoglycan => Protein-Linked Serine Residue (Glycosaminoglycan Attachment Site) + Heparan Sulfate, Free Chain | lysosome | - | - | -
S6TASE1ly: N-acetylglucosamine-6-sulfatase, lysosomal | H2O + Heparan Sulfate, Free Chain <=> H+ + Sulfate + Heparan Sulfate, Degradation Product 1 | lysosome | - | Gns | -
HS1ly: Heparan-N-sulfatase, lysosomal | H2O + Heparan Sulfate, Degradation Product 1 => H+ + Sulfate + Heparan Sulfate, Degradation Product 2 | lysosome | - | Sgsh | -
HSAT1ly: Heparan-glucosaminide N-acetyltransferase, lysosomal | Acetyl Coenzyme A [cytoplasm] + Heparan Sulfate, Degradation Product 2 [lysosome] => H+ [lysosome] + CoA [cytoplasm] + Heparan Sulfate, Degradation Product 3 [lysosome] | several | - | - | -
GLCNACASE1ly: Alpha-N-acetylglucosaminidase, lysosomal | H2O + Heparan Sulfate, Degradation Product 3 => N-Acetyl-D-Glucosamine + Heparan Sulfate, Degradation Product 4 | lysosome | - | Naglu | -
IDOAASE1ly: Alpha-L-iduronidase, lysosomal | H2O + Heparan Sulfate, Degradation Product 4 => Heparan Sulfate, Degradation Product 5 + L-Iduronate | lysosome | - | Idua | -
S6TASE2ly: N-acetylglucosamine-6-sulfatase, lysosomal | H2O + Heparan Sulfate, Degradation Product 5 <=> H+ + Sulfate + Heparan Sulfate, Degradation Product 6 | lysosome | - | Gns | -
HS2ly: Heparan-N-sulfatase, lysosomal | H2O + Heparan Sulfate, Degradation Product 6 => H+ + Sulfate + Heparan Sulfate, Degradation Product 7 | lysosome | - | Sgsh | -
HSAT2ly: Heparan-glucosaminide N-acetyltransferase, lysosomal | Acetyl Coenzyme A [cytoplasm] + Heparan Sulfate, Degradation Product 7 [lysosome] => H+ [lysosome] + CoA [cytoplasm] + Heparan Sulfate, Degradation Product 8 [lysosome] | several | - | - | -
GLCNACASE2ly: Alpha-N-acetylglucosaminidase, lysosomal | H2O + Heparan Sulfate, Degradation Product 8 => N-Acetyl-D-Glucosamine + Heparan Sulfate, Degradation Product 9 | lysosome | - | Naglu | -
GLCAASE1ly: Beta-glucuronidase, lysosomal | H2O + Heparan Sulfate, Degradation Product 9 => D-Glucuronate + Heparan Sulfate, Degradation Product 10 | lysosome | - | Gusb | -
S3TASE1ly: N-acetylglucosamine-3-sulfatase, lysosomal | H2O + Heparan Sulfate, Degradation Product 10 <=> H+ + Sulfate + Heparan Sulfate, Degradation Product 11 | lysosome | - | - | -
S6TASE3ly: N-acetylglucosamine-6-sulfatase, lysosomal | H2O + Heparan Sulfate, Degradation Product 11 <=> H+ + Sulfate + Heparan Sulfate, Degradation Product 12 | lysosome | - | Gns | -
HS3ly: Heparan-N-sulfatase, lysosomal | H2O + Heparan Sulfate, Degradation Product 12 => H+ + Sulfate + Heparan Sulfate, Degradation Product 13 | lysosome | - | Sgsh | -
HSAT3ly: Heparan-glucosaminide N-acetyltransferase, lysosomal | Acetyl Coenzyme A [cytoplasm] + Heparan Sulfate, Degradation Product 13 [lysosome] => H+ [lysosome] + CoA [cytoplasm] + Heparan Sulfate, Degradation Product 14 [lysosome] | several | - | - | -
GLCNACASE3ly: Alpha-N-acetylglucosaminidase, lysosomal | H2O + Heparan Sulfate, Degradation Product 14 => N-Acetyl-D-Glucosamine + Heparan Sulfate, Degradation Product 15 | lysosome | - | Naglu | -
S2TASE1ly: Iduronate-2-sulfatase, lysosomal | H2O + Heparan Sulfate, Degradation Product 15 => H+ + Sulfate + Heparan Sulfate, Degradation Product 16 | lysosome | - | Ids | -
IDOAASE2ly: Alpha-L-iduronidase, lysosomal | H2O + Heparan Sulfate, Degradation Product 16 => L-Iduronate + Heparan Sulfate, Degradation Product 17 | lysosome | - | Idua | -
S3TASE2ly: N-acetylglucosamine-3-sulfatase, lysosomal | H2O + Heparan Sulfate, Degradation Product 17 <=> H+ + Sulfate + Heparan Sulfate, Degradation Product 18 | lysosome | - | - | -
HS4ly: Heparan-N-sulfatase, lysosomal | H2O + Heparan Sulfate, Degradation Product 18 => H+ + Sulfate + Heparan Sulfate, Degradation Product 19 | lysosome | - | Sgsh | -
HSAT4ly: Heparan-glucosaminide N-acetyltransferase, lysosomal | Acetyl Coenzyme A [cytoplasm] + Heparan Sulfate, Degradation Product 19 [lysosome] => H+ [lysosome] + CoA [cytoplasm] + Heparan Sulfate, Degradation Product 20 [lysosome] | several | - | - | -
GLCNACASE4ly: Alpha-N-acetylglucosaminidase, lysosomal | H2O + Heparan Sulfate, Degradation Product 20 => N-Acetyl-D-Glucosamine + Idoa2S-Beta-1,4-GlcNac(3S)-Alpha-1,4-Glca-Beta-1,3-Gal-Beta-1,3-Gal-Beta-1,4-Xylose | lysosome | - | Naglu | -
S2TASE2ly: Iduronate-2-sulfatase, lysosomal | H2O + Idoa2S-Beta-1,4-GlcNac(3S)-Alpha-1,4-Glca-Beta-1,3-Gal-Beta-1,3-Gal-Beta-1,4-Xylose => H+ + Sulfate + Idoa-Beta-1,4-GlcNac(3S)-Alpha-1,4-Glca-Beta-1,3-Gal-Beta-1,3-Gal-Beta-1,4-Xylose | lysosome | - | Ids | -
IDOAASE3ly: Alpha-L-iduronidase, lysosomal | H2O + Idoa-Beta-1,4-GlcNac(3S)-Alpha-1,4-Glca-Beta-1,3-Gal-Beta-1,3-Gal-Beta-1,4-Xylose => L-Iduronate + GlcNac(3S)-Alpha-1,4-Glca-Beta-1,3-Gal-Beta-1,3-Gal-Beta-1,4-Xylose | lysosome | - | Idua | -
S3TASE3ly: N-acetylglucosamine-3-sulfatase, lysosomal | H2O + GlcNac(3S)-Alpha-1,4-Glca-Beta-1,3-Gal-Beta-1,3-Gal-Beta-1,4-Xylose <=> H+ + Sulfate + GlcNac-Glca-(Gal)2-Xyl | lysosome | - | - | -
GLCNACASE5ly: Alpha-N-acetylglucosaminidase, lysosomal | H2O + GlcNac-Glca-(Gal)2-Xyl => N-Acetyl-D-Glucosamine + Glca-Beta-1,3-Gal-Beta-1,3-Gal-Beta-1,4-Xylose | lysosome | - | Naglu | -
LINKDEG1ly: Degradation of proteoglycan linkage region, lysosomal | 3 H2O + Glca-Beta-1,3-Gal-Beta-1,3-Gal-Beta-1,4-Xylose => 2 D-Galactose + D-Glucuronate + Aldehydo-D-Xylose | lysosome | - | - | -

Genes: Gusb, Naglu, Sgsh, Idua, Ids, Gns